A KEGG organism pathway
Organism: Corynebacterium pseudotuberculosis 42/02-A (Prokaryotes > Bacteria > Actinomycetota > Corynebacterium)
The steps and any description are KEGG's general ones. This genome's genes are matched to them by orthology.

[Reactions]
  Chorismate <=> Isochorismate (R01717, EC 5.4.4.2). Catalysed by isochorismate synthase: menF (Cp4202_0892).
  2,3-Dihydroxybenzoate => Enterochelin. 6 ATP + 3 2,3-Dihydroxybenzoate + 3 L-Serine <=> Enterochelin + 6 AMP + 6 Diphosphate (R07644, EC 6.3.2.14). Catalysed by enterobactin synthetase component D / holo-[acyl-carrier protein] synthase: entD (Cp4202_1262).

This pathway is Biosynthesis of siderophore group nonribosomal peptides - Corynebacterium pseudotuberculosis 42/02-A.
KEGG pathway cos01053
Class: Metabolism > Metabolism of terpenoids and polyketides
